Pathway: Carbon metabolism - Streptomyces vinaceusdrappus
KEGG pathway svq01200
Organism: Streptomyces vinaceusdrappus (Prokaryotes > Bacteria > Actinomycetota > Streptomyces)
The steps and any description are KEGG's general ones. This genome's genes are matched to them by orthology.
Only part of this genome's gene assignments is listed here.
Class: Pathway map

[Pentose phosphate pathway, oxidative phase, glucose-6P => ribulose-5P (module M00006, complete in this genome)]
(1) beta-D-Glucose 6-phosphate => D-Glucono-1,5-lactone 6-phosphate. beta-D-Glucose 6-phosphate + NADP+ <=> D-Glucono-1,5-lactone 6-phosphate + NADPH + H+ (R02736, EC 1.1.1.363, 1.1.1.49). Catalysed by glucose-6-phosphate 1-dehydrogenase: zwf (N6Q81_09170), zwf (N6Q81_29190), zwf (N6Q81_33725). Alternatively: beta-D-Glucose 6-phosphate + NAD+ <=> D-Glucono-1,5-lactone 6-phosphate + NADH + H+ (R10907, EC 1.1.1.363). Catalysed by glucose-6-phosphate 1-dehydrogenase: zwf.
(2) D-Glucono-1,5-lactone 6-phosphate => 6-Phospho-D-gluconate. D-Glucono-1,5-lactone 6-phosphate + H2O <=> 6-Phospho-D-gluconate (R02035, EC 3.1.1.31). Catalysed by 6-phosphogluconolactonase: pgl (N6Q81_09180).
(3) 6-Phospho-D-gluconate => D-Ribulose 5-phosphate. 6-Phospho-D-gluconate + NADP+ <=> D-Ribulose 5-phosphate + CO2 + NADPH + H+ (R01528, EC 1.1.1.44). Catalysed by 6-phosphogluconate dehydrogenase: gnd (N6Q81_17575), gnd (N6Q81_29175), gndA (N6Q81_30370). Alternatively: 6-Phospho-D-gluconate + NAD+ <=> D-Ribulose 5-phosphate + CO2 + NADH + H+ (R10221, EC 1.1.1.343). Catalysed by 6-phosphogluconate dehydrogenase: gnd, gndA.

[Serine biosynthesis, glycerate-3P => serine (module M00020, complete in this genome)]
(1) 3-Phospho-D-glycerate => 3-Phosphonooxypyruvate. 3-Phospho-D-glycerate + NAD+ <=> 3-Phosphonooxypyruvate + NADH + H+ (R01513, EC 1.1.1.95). Catalysed by D-3-phosphoglycerate dehydrogenase / 2-oxoglutarate reductase: serA (N6Q81_24610).
(2) 3-Phosphonooxypyruvate => O-Phospho-L-serine. O-Phospho-L-serine + 2-Oxoglutarate <=> 3-Phosphonooxypyruvate + L-Glutamate (R04173, EC 2.6.1.52). Catalysed by phosphoserine aminotransferase: serC (N6Q81_15465).
(3) O-Phospho-L-serine => L-Serine. O-Phospho-L-serine + H2O <=> L-Serine + Orthophosphate (R00582, EC 3.1.3.3). Catalysed by phosphoserine phosphatase: serB (N6Q81_08470).

[Pentose phosphate pathway, non-oxidative phase, fructose-6P => ribose-5P (module M00007, complete in this genome)]
(1) D-Fructose 6-phosphate + D-Glyceraldehyde 3-phosphate <=> D-Erythrose 4-phosphate + D-Xylulose 5-phosphate. Reaction R01067.
(2) D-Erythrose 4-phosphate + D-Fructose 6-phosphate <=> Sedoheptulose 7-phosphate + D-Glyceraldehyde 3-phosphate. Sedoheptulose 7-phosphate + D-Glyceraldehyde 3-phosphate <=> D-Erythrose 4-phosphate + D-Fructose 6-phosphate (R08575, EC 2.2.1.2). Catalysed by transaldolase: tal (N6Q81_09165), tal (N6Q81_29195).
(3) Sedoheptulose 7-phosphate + D-Glyceraldehyde 3-phosphate <=> D-Ribose 5-phosphate + D-Xylulose 5-phosphate. Reaction R01641.
(4) D-Xylulose 5-phosphate <=> D-Ribulose 5-phosphate. D-Ribulose 5-phosphate <=> D-Xylulose 5-phosphate (R01529, EC 5.1.3.1). Catalysed by ribulose-phosphate 3-epimerase: rpe (N6Q81_06740).
(5) D-Ribulose 5-phosphate <=> D-Ribose 5-phosphate. D-Ribose 5-phosphate <=> D-Ribulose 5-phosphate (R01056, EC 5.3.1.6). Catalysed by ribose 5-phosphate isomerase B: N6Q81_05605.

[Citrate cycle, first carbon oxidation, oxaloacetate => 2-oxoglutarate (module M00010, complete in this genome)]
(1) Oxaloacetate + Acetyl-CoA <=> Citrate. Citrate + CoA <=> Acetyl-CoA + H2O + Oxaloacetate (R00351, EC 2.3.3.1). Catalysed by citrate synthase: N6Q81_12785.
(2) Citrate => Isocitrate. Citrate <=> cis-Aconitate + H2O (R01325, EC 4.2.1.3). Catalysed by aconitate hydratase A / 2-methylisocitrate dehydratase: acnA (N6Q81_26520). Then: Isocitrate <=> cis-Aconitate + H2O (R01900, EC 4.2.1.3). Catalysed by aconitate hydratase A / 2-methylisocitrate dehydratase: acnA. Alternatively: Citrate <=> Isocitrate (R01324, EC 4.2.1.3). Catalysed by aconitate hydratase A / 2-methylisocitrate dehydratase: acnA.
(3) Isocitrate => 2-Oxoglutarate. Reaction R01899 then R00268 or R00267 or R00709.

[Glycine cleavage system (module M00621, partly present)]
(1) Glycine + Lipoylprotein <=> [Protein]-S8-aminomethyldihydrolipoyllysine + CO2 (R03425, EC 1.4.4.2). Catalysed by glycine cleavage system P protein (glycine dehydrogenase): gcvP (N6Q81_06260).
(2) [Protein]-S8-aminomethyldihydrolipoyllysine + Tetrahydrofolate <=> Dihydrolipoylprotein + 5,10-Methylenetetrahydrofolate + Ammonia (R04125, EC 2.1.2.10). Catalysed by glycine cleavage system T protein (aminomethyltransferase): gcvT (N6Q81_24390).
(3) Dihydrolipoylprotein => Lipoylprotein. Reaction R03815.
(4) From the substrate of step 2: Glycine + Tetrahydrofolate => Ammonia + 5,10-Methylenetetrahydrofolate. Glycine + Tetrahydrofolate + NAD+ <=> 5,10-Methylenetetrahydrofolate + Ammonia + CO2 + NADH + H+ (R01221, EC 1.4.1.27). Catalysed by glycine cleavage system P protein (glycine dehydrogenase): gcvP; glycine cleavage system T protein (aminomethyltransferase): gcvT; glycine cleavage system H protein: gcvH (N6Q81_24385).

[C4-dicarboxylic acid cycle, NADP - malic enzyme type (module M00172, partly present)]
(1) Phosphoenolpyruvate => Oxaloacetate. Orthophosphate + Oxaloacetate <=> H2O + Phosphoenolpyruvate + CO2 (R00345, EC 4.1.1.31). Catalysed by phosphoenolpyruvate carboxylase: ppc (N6Q81_14640).
(2) Oxaloacetate <=> (S)-Malate. Reaction R00343.
(3) (S)-Malate <=> Pyruvate + CO2. Reaction R00216.
(4) Pyruvate => Phosphoenolpyruvate. ATP + Pyruvate + Orthophosphate <=> AMP + Phosphoenolpyruvate + Diphosphate (R00206, EC 2.7.9.1). Catalysed by pyruvate, orthophosphate dikinase: ppdK (N6Q81_00510), ppdK (N6Q81_11650).

[Further reactions]
  Succinate <=> Fumarate. Quinone + Succinate <=> Hydroquinone + Fumarate (R02164, EC 1.3.5.1). Catalysed by succinate dehydrogenase flavoprotein subunit: N6Q81_22785.
  Fumarate <=> (S)-Malate. (S)-Malate <=> Fumarate + H2O (R01082, EC 4.2.1.2). Catalysed by fumarate hydratase, class I: N6Q81_22650.
  Succinate <=> Succinyl-CoA. ATP + Succinate + CoA <=> ADP + Orthophosphate + Succinyl-CoA (R00405, EC 6.2.1.5). Catalysed by succinyl-CoA synthetase alpha subunit: sucD (N6Q81_21590), sucD (N6Q81_28835); succinyl-CoA synthetase beta subunit: sucC (N6Q81_21585), sucC (N6Q81_28830).
  D-Fructose 1,6-bisphosphate => D-Fructose 6-phosphate. D-Fructose 1,6-bisphosphate + H2O <=> D-Fructose 6-phosphate + Orthophosphate (R00762, EC 3.1.3.11). Catalysed by fructose-1,6-bisphosphatase II: glpX (N6Q81_22665).
  Pyruvate => Oxaloacetate. ATP + Pyruvate + HCO3- <=> ADP + Orthophosphate + Oxaloacetate (R00344, EC 6.4.1.1). Catalysed by pyruvate carboxylase: N6Q81_32415.
  alpha-D-Glucose 6-phosphate <=> D-Fructose 6-phosphate (R13199, EC 5.3.1.9). Catalysed by glucose-6-phosphate isomerase: pgi (N6Q81_09245), pgi (N6Q81_29180).
  3-Phospho-D-glycerate <=> 2-Phospho-D-glycerate. 2-Phospho-D-glycerate <=> 3-Phospho-D-glycerate (R01518, EC 5.4.2.11). Catalysed by 2,3-bisphosphoglycerate-dependent phosphoglycerate mutase: N6Q81_16090.
  2-Phospho-D-glycerate <=> Phosphoenolpyruvate. 2-Phospho-D-glycerate <=> Phosphoenolpyruvate + H2O (R00658, EC 4.2.1.11). Catalysed by enolase 1/2/3: eno (N6Q81_09195), eno (N6Q81_14480).
  Phosphoenolpyruvate => Pyruvate. ATP + Pyruvate <=> ADP + Phosphoenolpyruvate (R00200, EC 2.7.1.40). Catalysed by pyruvate kinase: pyk (N6Q81_09615), pyk (N6Q81_24180).
  Glycine => L-Serine. 5,10-Methylenetetrahydrofolate + Glycine + H2O <=> Tetrahydrofolate + L-Serine (R00945, EC 2.1.2.1). Catalysed by glycine hydroxymethyltransferase: N6Q81_24380.
  Acetyl phosphate <=> Acetyl-CoA. Acetyl-CoA + Orthophosphate <=> CoA + Acetyl phosphate (R00230, EC 2.3.1.8). Catalysed by phosphate acetyltransferase: pta (N6Q81_24190).
  Acetate => Acetyl-CoA. ATP + Acetate + CoA <=> AMP + Diphosphate + Acetyl-CoA (R00235, EC 6.2.1.1). Catalysed by acetyl-CoA synthetase: acs (N6Q81_19095), ibuL (N6Q81_27550).
  3-Oxopropanoate => Acetyl-CoA. 3-Oxopropanoate + CoA + NAD+ <=> Acetyl-CoA + CO2 + NADH + H+ (R00705, EC 1.2.1.18, 1.2.1.27). Catalysed by malonate-semialdehyde dehydrogenase (acetylating) / methylmalonate-semialdehyde dehydrogenase: mmsA (N6Q81_12750).
  3-Oxopropanoate => Acetyl-CoA. 3-Oxopropanoate + CoA + NADP+ <=> Acetyl-CoA + CO2 + NADPH + H+ (R00706, EC 1.2.1.18). Catalysed by malonate-semialdehyde dehydrogenase (acetylating) / methylmalonate-semialdehyde dehydrogenase: mmsA.
  O-Acetyl-L-serine + Hydrogen sulfide => L-Cysteine. O-Acetyl-L-serine + Hydrogen sulfide <=> L-Cysteine + Acetate (R00897, EC 2.5.1.47). Catalysed by cysteine synthase: N6Q81_17695.
  (Z)-But-2-ene-1,2,3-tricarboxylate <=> (2S,3R)-3-Hydroxybutane-1,2,3-tricarboxylate. (2S,3R)-3-Hydroxybutane-1,2,3-tricarboxylate <=> (Z)-But-2-ene-1,2,3-tricarboxylate + H2O (R04425, EC 4.2.1.99). Catalysed by aconitate hydratase A / 2-methylisocitrate dehydratase: acnA.
  (S)-Malate <=> Acetyl-CoA + Glyoxylate. (S)-Malate + CoA <=> Acetyl-CoA + H2O + Glyoxylate (R00472, EC 2.3.3.9). Catalysed by malate synthase: aceB (N6Q81_27675).
  Pyruvate => Acetyl-CoA. Pyruvate + CoA + NAD+ <=> Acetyl-CoA + CO2 + NADH + H+ (R00209, EC 1.2.1.104). Catalysed by pyruvate dehydrogenase E1 component: aceE (N6Q81_10400), aceE (N6Q81_11210).
  Crotonoyl-CoA => Butanoyl-CoA. Butanoyl-CoA + NADP+ <=> Crotonoyl-CoA + NADPH + H+ (R09738, EC 1.3.1.86). Catalysed by crotonyl-CoA reductase: ccrA (N6Q81_28290).
  alpha-D-Glucose 6-phosphate <=> beta-D-Fructose 6-phosphate (R02740, EC 5.3.1.9). Catalysed by glucose-6-phosphate isomerase: pgi.

[Modules complete in this genome]
  Serine biosynthesis, glycerate-3P => serine (M00020)
  Citrate cycle, first carbon oxidation, oxaloacetate => 2-oxoglutarate (M00010)
  Citrate cycle, second carbon oxidation, 2-oxoglutarate => oxaloacetate (M00011)
  Glycolysis, core module involving three-carbon compounds (M00002)
  Pentose phosphate pathway, oxidative phase, glucose-6P => ribulose-5P (M00006)
  Glycolysis (Embden-Meyerhof pathway), glucose => pyruvate (M00001)
  Pentose phosphate pathway, non-oxidative phase, fructose-6P => ribose-5P (M00007)
  Phosphate acetyltransferase-acetate kinase pathway, acetyl-CoA => acetate (M00579)
